Vitamin B6 metabolism in an organism or community that the file does not name
Subsystem of Automatically generated model for Zebrafish-Skin-het - Zebrafish-Skin-het (SimonLammmm/ad-pd-retinoid), a genome-scale metabolic model of an organism or community that the file does not name. It holds 4 reactions.
The model file names no subsystems; reactions are grouped by the subsystem or pathway that their identifiers have in BiGG, VMH, KEGG or MetaCyc, so a group may be only a fragment of its pathway.

- H2O + O2 + Pyridoxamine 5'-phosphate -> Ammonia + Pyridoxal 5'-phosphate + Hydrogen peroxide in the cytoplasm. Pyridoxamine-5'-phosphate:oxygen oxidoreductase (deaminating) [cytosol] (EC 1.4.3.5), no gene assigned. KEGG R00277.
- O2 + Pyridoxine 5'-phosphate -> Pyridoxal 5'-phosphate + Hydrogen peroxide in the cytoplasm. Pyridoxine 5-phosphate:oxygen oxidoreductase [cytosol] (EC 1.4.3.5), no gene assigned. KEGG R00278.
- H2O + O2 + Pyridoxamine <-> Ammonia + Hydrogen peroxide + Pyridoxal in the cytoplasm. Pyridoxamine:oxygen oxidoreductase (deaminating) [cytosol] (EC 1.4.3.5), no gene assigned. KEGG R01710.
- O2 + Pyridoxine <-> Hydrogen peroxide + Pyridoxal in the cytoplasm. Pyridoxine:oxygen oxidoreductase (deaminating) [cytosol] (EC 1.4.3.5), no gene assigned. KEGG R01711.